C_beijerinckii_13821 (DriesClose/Validation-PaRMMoSaHN): androstenedione degradation II (anaerobic)
Organism: an organism or community that the file does not name
38 reactions and 5 genes.

1. Succinyl-CoA:acetyl-CoA C-acyltransferase, EC 2.3.1.9, 2.3.1.16
   CoA + 3-Oxoadipyl-CoA -> Acetyl-CoA + Succinyl-CoA  (cytosol)
   Genes: EGBHEG_13825 or EGBHEG_24725

2. acetyl-CoA:propanoyl-CoA 2-C-acetyltransferase, EC 2.3.1.9, 2.3.1.16
   Acetyl-CoA + Propionyl-CoA <-> CoA + 2-Methylacetoacetyl-CoA  (cytosol)
   Genes: EGBHEG_13825 or EGBHEG_24725

3. butanoyl-CoA:acetyl-CoA C-butanoyltransferase, EC 2.3.1.9, 2.3.1.16
   Acetyl-CoA + Butyryl-CoA <-> CoA + 3-Oxohexanoyl-CoA  (cytosol)
   Genes: EGBHEG_13825 or EGBHEG_24725

4. (S)-Hydroxyhexanoyl-CoA:NAD+ oxidoreductase, EC 1.1.1.35
   NAD + (S)-Hydroxyhexanoyl-CoA <-> H+ + NADH + 3-Oxohexanoyl-CoA  (cytosol)
   Genes: EGBHEG_18890 or EGBHEG_23535

5. Octanoyl-CoA:acetyl-CoA C-acyltransferase, EC 2.3.1.9, 2.3.1.16
   Acetyl-CoA + Octanoyl-CoA <-> CoA + 3-Oxodecanoyl-CoA  (cytosol)
   Genes: EGBHEG_13825 or EGBHEG_24725

6. (S)-Hydroxydecanoyl-CoA:NAD+ oxidoreductase, EC 1.1.1.35
   NAD + (S)-Hydroxydecanoyl-CoA <-> H+ + NADH + 3-Oxodecanoyl-CoA  (cytosol)
   Genes: EGBHEG_18890 or EGBHEG_23535

7. myristoyl-CoA:acetylCoA C-myristoyltransferase, EC 2.3.1.9, 2.3.1.16
   Acetyl-CoA + Myristoyl-CoA <-> CoA + 3-Oxopalmitoyl-CoA  (cytosol)
   Genes: EGBHEG_13825 or EGBHEG_24725

8. (S)-3-Hydroxyhexadecanoyl-CoA:NAD+ oxidoreductase, EC 1.1.1.35
   NAD + (S)-3-Hydroxyhexadecanoyl-CoA <-> H+ + NADH + 3-Oxopalmitoyl-CoA  (cytosol)
   Genes: EGBHEG_18890 or EGBHEG_23535

9. Decanoyl-CoA:acetyl-CoA C-acyltransferase, EC 2.3.1.9, 2.3.1.16
   Acetyl-CoA + Decanoyl-CoA <-> CoA + 3-Oxododecanoyl-CoA  (cytosol)
   Genes: EGBHEG_13825 or EGBHEG_24725

10. (S)-3-Hydroxydodecanoyl-CoA:NAD+ oxidoreductase, EC 1.1.1.35
   NAD + (S)-3-Hydroxydodecanoyl-CoA <-> H+ + NADH + 3-Oxododecanoyl-CoA  (cytosol)
   Genes: EGBHEG_18890 or EGBHEG_23535

11. Hexanoyl-CoA:acetyl-CoA C-acyltransferase, EC 2.3.1.9, 2.3.1.16
   Acetyl-CoA + Hexanoyl-CoA <-> CoA + 3-Oxooctanoyl-CoA  (cytosol)
   Genes: EGBHEG_13825 or EGBHEG_24725

12. (S)-Hydroxyoctanoyl-CoA:NAD+ oxidoreductase, EC 1.1.1.35
   NAD + (S)-Hydroxyoctanoyl-CoA <-> H+ + NADH + 3-Oxooctanoyl-CoA  (cytosol)
   Genes: EGBHEG_18890 or EGBHEG_23535

13. rxn03796, EC 2.3.1.9, 2.3.1.16
   CoA + Benzoyl acetyl-CoA <-> H+ + Acetyl-CoA + Benzoyl-CoA  (cytosol)
   Genes: EGBHEG_13825 or EGBHEG_24725

14. Acyl-CoA:acetyl-CoA C-acyltransferase, EC 2.3.1.9, 2.3.1.16
   Acetyl-CoA + Acyl-CoA <-> CoA + 3-Oxoacyl-CoA  (cytosol)
   Genes: EGBHEG_13825 or EGBHEG_24725

15. (3S)-3-Hydroxyacyl-CoA:NAD+ oxidoreductase, EC 1.1.1.35
   NAD + (S)-3-Hydroxyacyl-CoA <-> H+ + NADH + 3-Oxoacyl-CoA  (cytosol)
   Genes: EGBHEG_18890 or EGBHEG_23535

16. Lauroyl-CoA:acetyl-CoA C-acyltransferase, EC 2.3.1.9, 2.3.1.16
   Acetyl-CoA + Lauroyl-CoA <-> CoA + 3-Oxotetradecanoyl-CoA  (cytosol)
   Genes: EGBHEG_13825 or EGBHEG_24725

17. (S)-3-Hydroxytetradecanoyl-CoA:NAD+ oxidoreductase, EC 1.1.1.35
   H+ + NADH + 3-Oxotetradecanoyl-CoA -> NAD + (S)-3-Hydroxytetradecanoyl-CoA  (cytosol)
   Genes: EGBHEG_18890 or EGBHEG_23535

18. rxn07681, EC 2.3.1.9, 2.3.1.16
   Acetyl-CoA + OPC6-CoA <-> CoA + 3-Oxo-OPC8-CoA  (cytosol)
   Genes: EGBHEG_13825 or EGBHEG_24725

19. rxn07680, EC 1.1.1.35
   NAD + 3-Hydroxy-OPC8-CoA <-> H+ + NADH + 3-Oxo-OPC8-CoA  (cytosol)
   Genes: EGBHEG_18890 or EGBHEG_23535

20. rxn07685, EC 2.3.1.9, 2.3.1.16
   Acetyl-CoA + OPC4-CoA <-> CoA + 3-Oxo-OPC6-CoA  (cytosol)
   Genes: EGBHEG_13825 or EGBHEG_24725

21. rxn07684, EC 1.1.1.35
   NAD + 3-Hydroxy-OPC6-CoA <-> H+ + NADH + 3-Oxo-OPC6-CoA  (cytosol)
   Genes: EGBHEG_18890 or EGBHEG_23535

22. rxn07689, EC 2.3.1.9, 2.3.1.16
   Acetyl-CoA + (+)-7-Isojasmonic acid CoA <-> CoA + 3-Oxo-OPC4-CoA  (cytosol)
   Genes: EGBHEG_13825 or EGBHEG_24725

23. rxn07688, EC 1.1.1.35
   NAD + 3-Hydroxy-OPC4-CoA <-> H+ + NADH + 3-Oxo-OPC4-CoA  (cytosol)
   Genes: EGBHEG_18890 or EGBHEG_23535

24. rxn07727, EC 2.3.1.9, 2.3.1.16
   Acetyl-CoA + (4Z,7Z,10Z,13Z,16Z,19Z)-Docosahexaenoyl-CoA <-> CoA + (6Z,9Z,12Z,15Z,18Z,21Z)-3-Oxotetracosahexa-6,9,12,15,18,21-enoyl-CoA  (cytosol)
   Genes: EGBHEG_13825 or EGBHEG_24725

25. rxn07743, EC 2.3.1.9, 2.3.1.16
   Acetyl-CoA + (4Z,7Z,10Z,13Z,16Z)-Docosapentaenoyl-CoA <-> CoA + (6Z,9Z,12Z,15Z,18Z)-3-Oxotetracosapenta-6,9,12,15,18-enoyl-CoA  (cytosol)
   Genes: EGBHEG_13825 or EGBHEG_24725

26. 7-methyl-3-oxo-6-octenoyl-CoA:acetyl-CoA C-acyltransferase, EC 2.3.1.9, 2.3.1.16
   CoA + 7-Methyl-3-oxo-6-octenoyl-CoA <-> Acetyl-CoA + 5-Methylhex-4-enoyl-CoA  (cytosol)
   Genes: EGBHEG_13825 or EGBHEG_24725

27. 3-methylcrotonyl-CoA:acetyl-CoA C-acyltransferase, EC 2.3.1.9, 2.3.1.16
   CoA + 5-Methyl-3-oxo-4-hexenoyl-CoA <-> H+ + Acetyl-CoA + Dimethylacryloyl-CoA  (cytosol)
   Genes: EGBHEG_13825 or EGBHEG_24725

28. (S)-3-Hydroxybutanoyl-CoA:NAD+ oxidoreductase, EC 1.1.1.35
   NAD + (S)-3-Hydroxybutyryl-CoA <-> H+ + NADH + Acetoacetyl-CoA  (cytosol)
   Genes: EGBHEG_23535

29. 3alpha,7alpha,24-trihydroxy-5beta-cholestanoyl-CoA:NAD+ oxidoreductase, EC 1.1.1.35
   NAD + 3alpha,7alpha,24-Trihydroxy-5beta-cholestanoyl-CoA <-> H+ + NADH + 3alpha,7alpha-Dihydroxy-5beta-24-oxocholestanoyl-CoA  (cytosol)
   Genes: EGBHEG_23535

30. acetyl-CoA C-acyltransferase, putative / 3-ketoacyl-CoA thiolase, putative, EC 2.3.1.9, 2.3.1.16
   CoA + 3alpha,7alpha-Dihydroxy-5beta-24-oxocholestanoyl-CoA -> Propionyl-CoA + Chenodeoxyglycocholoyl-CoA  (cytosol)
   Genes: EGBHEG_13825 or EGBHEG_24725

31. 3alpha,7alpha,12alpha,24-tetrahydroxy-5beta-cholestanoyl-CoA:NAD+ oxidoreductase, EC 1.1.1.35
   NAD + 3alpha,7alpha,12alpha,24-Tetrahydroxy-5beta-cholestanoyl-CoA <-> H+ + NADH + 3alpha,7alpha,12alpha-Trihydroxy-5beta-24-oxocholestanoyl-CoA  (cytosol)
   Genes: EGBHEG_23535

32. 3alpha,7alpha,12alpha,24-tetrahydroxy-5beta-cholestanoyl-CoA:NAD+ oxidoreductase, EC 1.1.1.35
   NAD + (24R,25R)-3alpha,7alpha,12alpha,24-Tetrahydroxy-5beta-cholestan-26- oyl-CoA <-> H+ + NADH + 3alpha,7alpha,12alpha-Trihydroxy-5beta-24-oxocholestanoyl-CoA  (cytosol)
   Genes: EGBHEG_23535

33. (3S)-3-Hydroxyacyl-CoA:NAD+ oxidoreductase, EC 1.1.1.35
   NAD + (Hydroxymethylphenyl)succinyl-CoA <-> H+ + NADH + Benzoylsuccinyl-CoA  (cytosol)
   Genes: EGBHEG_23535

34. (S)-3-hydroxyacyl-CoA:NAD+ oxidoreductase, EC 1.1.1.35
   H+ + NADH + 3-Oxoadipyl-CoA -> NAD + (3S)-3-Hydroxyadipyl-CoA  (cytosol)
   Genes: EGBHEG_23535

35. 3-hydroxy-5-methylhex-4-enoyl-CoA:NAD+ oxidoreductase, EC 1.1.1.35
   NAD + 3-Hydroxy-5-methylhex-4-enoyl-CoA <-> H+ + NADH + 5-Methyl-3-oxo-4-hexenoyl-CoA  (cytosol)
   Genes: EGBHEG_23535

36. 3-hydroxyacyl-CoA dehydrogenase (3-oxooctadecanoyl-CoA), EC 1.1.1.35
   NAD + (S)-3-Hydroxyoctadecanoyl-CoA -> H+ + NADH + 3-Oxostearoyl-CoA  (cytosol)
   Genes: EGBHEG_23535

37. 3-ketoacyl-CoA thiolase, EC 2.3.1.9, 2.3.1.16
   CoA + 3-Oxostearoyl-CoA -> H+ + Acetyl-CoA + Palmitoyl-CoA  (cytosol)
   Genes: EGBHEG_13825 or EGBHEG_24725

38. 3-Hydroxy-2-methylpropanoate:NAD+ oxidoreductase, EC 1.1.1.35
   NAD + (2R)-3-hydroxy-2-methylpropanoate <-> H+ + NADH + (2S)-2-methyl-3-oxopropanoate  (cytosol)
   Genes: EGBHEG_20250 or EGBHEG_23535

Genes: EGBHEG_13825, EGBHEG_24725, EGBHEG_23535, EGBHEG_18890, EGBHEG_20250